One subsystem of EMBL GEMs Anaerosalibacter massiliensis, a genome-scale metabolic model of Anaerosalibacter massiliensis: 114 reactions and 13 genes.
The model file names no subsystems; reactions are grouped by the subsystem or pathway that their identifiers have in BiGG, VMH, KEGG or MetaCyc, so a group may be only a fragment of its pathway.

reaction | equation | compartment | EC | gene rule | PMID
Acyl-(acyl carrier protein):phosphate acyltransferase (C12:0) | Dodecanoyl-ACP (n-C12:0ACP) + H+ + Phosphate => Acyl carrier protein + Dodecanoly-phosphate (n-C12:0) | cytosol | - | WP_042682034.1 | -
Acyl-phosphate:glycerol-3-phosphate acyltransferase (C12:0) | Dodecanoly-phosphate (n-C12:0) + Glycerol 3-phosphate => 1-dodecanoyl-sn-glycerol 3-phosphate + H+ + Phosphate | cytosol | - | WP_081915237.1 | -
1-tetradecanoyl-sn-glycerol 3-phosphate O-acyltransferase (n-C12:0) | 1-dodecanoyl-sn-glycerol 3-phosphate + Dodecanoyl-ACP (n-C12:0ACP) => Acyl carrier protein + 1,2-didodecanoyl-sn-glycerol 3-phosphate | cytosol | 2.3.1.51 | - | -
CDP-diacylglycerol synthetase (n-C12:0) | CTP + H+ + 1,2-didodecanoyl-sn-glycerol 3-phosphate => CDP-1,2-didodecanoylglycerol + Diphosphate | cytosol | 2.7.7.41 | WP_050069807.1 | -
Phosphatidylglycerol synthase (n-C12:0) | CDP-1,2-didodecanoylglycerol + Glycerol 3-phosphate => CMP + H+ + Phosphatidylglycerophosphate (didodecanoyl, n-C12:0) | cytosol | 2.7.8.5 | WP_042681815.1 or WP_042683264.1 | -
Phosphatidylglycerol phosphate phosphatase (n-C14:0) | H2O + Phosphatidylglycerophosphate (didodecanoyl, n-C12:0) => Phosphatidylglycerol (didodecanoyl, n-C12:0) + Phosphate | cytosol | 3.1.3.27 | - | -
Acyl-(acyl carrier protein):phosphate acyltransferase (C14:0) | H+ + Myristoyl-ACP (n-C14:0ACP) + Phosphate => Acyl carrier protein + Tetradecanoyl-phosphate (n-C14:0) | cytosol | - | WP_042682034.1 | -
Acyl-phosphate:glycerol-3-phosphate acyltransferase (C14:0) | Glycerol 3-phosphate + Tetradecanoyl-phosphate (n-C14:0) => 1-tetradecanoyl-sn-glycerol 3-phosphate + H+ + Phosphate | cytosol | - | WP_081915237.1 | -
1-tetradecanoyl-sn-glycerol 3-phosphate O-acyltransferase (n-C14:0) | 1-tetradecanoyl-sn-glycerol 3-phosphate + Myristoyl-ACP (n-C14:0ACP) => Acyl carrier protein + 1,2-ditetradecanoyl-sn-glycerol 3-phosphate | cytosol | 2.3.1.51 | - | -
CDP-diacylglycerol synthetase (n-C14:0) | CTP + H+ + 1,2-ditetradecanoyl-sn-glycerol 3-phosphate => CDP-1,2-ditetradecanoylglycerol + Diphosphate | cytosol | 2.7.7.41 | WP_050069807.1 | -
Phosphatidylglycerol synthase (n-C14:0) | CDP-1,2-ditetradecanoylglycerol + Glycerol 3-phosphate => CMP + H+ + Phosphatidylglycerophosphate (ditetradecanoyl, n-C14:0) | cytosol | - | WP_042681815.1 or WP_042683264.1 | -
Phosphatidylglycerol phosphate phosphatase (n-C14:0) | H2O + Phosphatidylglycerophosphate (ditetradecanoyl, n-C14:0) => Phosphatidylglycerol (ditetradecanoyl, n-C14:0) + Phosphate | cytosol | - | - | -
Acyl-(acyl carrier protein):phosphate acyltransferase (C14:1) | H+ + Phosphate + Cis-tetradec-7-enoyl-[acyl-carrier protein] (n-C14:1) => Acyl carrier protein + Tetradecanoyl-phosphate (n-C14:1) | cytosol | - | WP_042682034.1 | -
Acylphosphatase (C14:1) | H2O + Tetradecanoyl-phosphate (n-C14:1) => 2 H+ + Phosphate + Tetradecenoate (n-C14:1) | cytosol | - | - | -
2-acyl-glycerophospho-ethanolamine acyltransferase (n-C14:1) | 2-Acyl-sn-glycero-3-phosphoethanolamine (n-C14:1) + ATP + Tetradecenoate (n-C14:1) => AMP + Phosphatidylethanolamine (ditetradec-7-enoyl, n-C14:1) + Diphosphate | cytosol | - | - | -
Acyl-(acyl carrier protein):phosphate acyltransferase (C16:0) | H+ + Palmitoyl-ACP (n-C16:0ACP) + Phosphate => Acyl carrier protein + Hexadecanoyl-phosphate (n-C16:0) | cytosol | - | WP_042682034.1 | -
Acyl-phosphate:glycerol-3-phosphate acyltransferase (C16:0) | Glycerol 3-phosphate + Hexadecanoyl-phosphate (n-C16:0) => 1-hexadecanoyl-sn-glycerol 3-phosphate + H+ + Phosphate | cytosol | - | WP_081915237.1 | -
1-hexadecanoyl-sn-glycerol 3-phosphate O-acyltransferase (n-C16:0) | 1-hexadecanoyl-sn-glycerol 3-phosphate + Palmitoyl-ACP (n-C16:0ACP) => Acyl carrier protein + 1,2-dihexadecanoyl-sn-glycerol 3-phosphate | cytosol | 2.3.1.51 | WP_042681906.1 | -
CDP-diacylglycerol synthetase (n-C16:0) | CTP + H+ + 1,2-dihexadecanoyl-sn-glycerol 3-phosphate => CDP-1,2-dihexadecanoylglycerol + Diphosphate | cytosol | 2.7.7.41 | WP_050069807.1 | -
Phosphatidylglycerol synthase (n-C16:0) | CDP-1,2-dihexadecanoylglycerol + Glycerol 3-phosphate => CMP + H+ + Phosphatidylglycerophosphate (dihexadecanoyl, n-C16:0) | cytosol | 2.7.8.5 | WP_042681815.1 or WP_042683264.1 | -
Phosphatidylglycerol phosphate phosphatase (n-C16:0) | H2O + Phosphatidylglycerophosphate (dihexadecanoyl, n-C16:0) => Phosphatidylglycerol (dihexadecanoyl, n-C16:0) + Phosphate | cytosol | 3.1.3.27 | - | -
Acyl-(acyl carrier protein):phosphate acyltransferase (C16:1) | H+ + Cis-hexadec-9-enoyl-[acyl-carrier protein] (n-C16:1) + Phosphate => Acyl carrier protein + Hexadecanoyl-phosphate (n-C16:1) | cytosol | - | WP_042682034.1 | -
Acyl-phosphate:glycerol-3-phosphate acyltransferase (C16:1) | Glycerol 3-phosphate + Hexadecanoyl-phosphate (n-C16:1) => 1-hexadec-9-enoyl-sn-glycerol 3-phosphate + H+ + Phosphate | cytosol | - | WP_081915237.1 | -
1-hexadec-7-enoyl-sn-glycerol 3-phosphate O-acyltransferase (n-C16:1) | 1-hexadec-9-enoyl-sn-glycerol 3-phosphate + Cis-hexadec-9-enoyl-[acyl-carrier protein] (n-C16:1) => Acyl carrier protein + 1,2-dihexadec-9-enoyl-sn-glycerol 3-phosphate | cytosol | 2.3.1.51 | WP_042681906.1 | -
CDP-diacylglycerol synthetase (n-C16:1) | CTP + H+ + 1,2-dihexadec-9-enoyl-sn-glycerol 3-phosphate => CDP-1,2-dihexadec-9-enoylglycerol + Diphosphate | cytosol | 2.7.7.41 | WP_050069807.1 | -
Phosphatidylglycerol synthase (n-C16:1) | CDP-1,2-dihexadec-9-enoylglycerol + Glycerol 3-phosphate => CMP + H+ + Phosphatidylglycerophosphate (dihexadec-9-enoyl, n-C16:1) | cytosol | 2.7.8.5 | WP_042681815.1 or WP_042683264.1 | -
Phosphatidylglycerol phosphate phosphatase (n-C16:1) | H2O + Phosphatidylglycerophosphate (dihexadec-9-enoyl, n-C16:1) => Phosphatidylglycerol (dihexadec-9-enoyl, n-C16:1) + Phosphate | cytosol | 3.1.3.27 | - | -
Acyl-(acyl carrier protein):phosphate acyltransferase (C18:0) | H+ + Octadecanoyl-ACP (n-C18:0ACP) + Phosphate => Acyl carrier protein + Octadecanoyl-phosphate (n-C18:0) | cytosol | - | WP_042682034.1 | -
Acyl-phosphate:glycerol-3-phosphate acyltransferase (C18:0) | Glycerol 3-phosphate + Octadecanoyl-phosphate (n-C18:0) => 1-octadecanoyl-sn-glycerol 3-phosphate + H+ + Phosphate | cytosol | - | WP_081915237.1 | -
1-octadecanoyl-sn-glycerol 3-phosphate O-acyltransferase (n-C18:0) | 1-octadecanoyl-sn-glycerol 3-phosphate + Octadecanoyl-ACP (n-C18:0ACP) => Acyl carrier protein + 1,2-dioctadecanoyl-sn-glycerol 3-phosphate | cytosol | 2.3.1.51 | WP_042681906.1 | -
CDP-diacylglycerol synthetase (n-C18:0) | CTP + H+ + 1,2-dioctadecanoyl-sn-glycerol 3-phosphate => CDP-1,2-dioctadecanoylglycerol + Diphosphate | cytosol | 2.7.7.41 | WP_050069807.1 | -
Phosphatidylglycerol synthase (n-C18:0) | CDP-1,2-dioctadecanoylglycerol + Glycerol 3-phosphate => CMP + H+ + Phosphatidylglycerophosphate (dioctadecanoyl, n-C18:0) | cytosol | 2.7.8.5 | WP_042681815.1 or WP_042683264.1 | -
Phosphatidylglycerol phosphate phosphatase (n-C18:0) | H2O + Phosphatidylglycerophosphate (dioctadecanoyl, n-C18:0) => Phosphatidylglycerol (dioctadecanoyl, n-C18:0) + Phosphate | cytosol | 3.1.3.27 | - | -
Acyl-(acyl carrier protein):phosphate acyltransferase (C18:1) | H+ + Cis-octadec-11-enoyl-[acyl-carrier protein] (n-C18:1) + Phosphate => Acyl carrier protein + Octadecanoyl-phosphate (n-C18:1) | cytosol | - | WP_042682034.1 | -
Acyl-phosphate:glycerol-3-phosphate acyltransferase (C18:1) | Glycerol 3-phosphate + Octadecanoyl-phosphate (n-C18:1) => 1-octadec-11-enoyl-sn-glycerol 3-phosphate + H+ + Phosphate | cytosol | - | WP_081915237.1 | -
1-octadec-7-enoyl-sn-glycerol 3-phosphate O-acyltransferase (n-C18:1) | 1-octadec-11-enoyl-sn-glycerol 3-phosphate + Cis-octadec-11-enoyl-[acyl-carrier protein] (n-C18:1) => Acyl carrier protein + 1,2-dioctadec-11-enoyl-sn-glycerol 3-phosphate | cytosol | 2.3.1.51 | WP_042681906.1 | -
CDP-diacylglycerol synthetase (n-C18:1) | CTP + H+ + 1,2-dioctadec-11-enoyl-sn-glycerol 3-phosphate => CDP-1,2-dioctadec-11-enoylglycerol + Diphosphate | cytosol | 2.7.7.41 | WP_050069807.1 | -
Phosphatidylglycerol synthase (n-C18:1) | CDP-1,2-dioctadec-11-enoylglycerol + Glycerol 3-phosphate => CMP + H+ + Phosphatidylglycerophosphate (dioctadec-11-enoyl, n-C18:1) | cytosol | 2.7.8.5 | WP_042681815.1 or WP_042683264.1 | -
Phosphatidylglycerol phosphate phosphatase (n-C18:1) | H2O + Phosphatidylglycerophosphate (dioctadec-11-enoyl, n-C18:1) => Phosphatidylglycerol (dioctadec-11-enoyl, n-C18:1) + Phosphate | cytosol | 3.1.3.27 | - | -
Diacylglycerol kinase (n-C12:0) | 1,2-Diacyl-sn-glycerol (didodecanoyl, n-C12:0) + ATP => ADP + H+ + 1,2-didodecanoyl-sn-glycerol 3-phosphate | cytosol | - | WP_042678542.1 or WP_042680168.1 | -
Diacylglycerol kinase (n-C14:0) | 1,2-Diacyl-sn-glycerol (ditetradecanoyl, n-C14:0) + ATP => ADP + H+ + 1,2-ditetradecanoyl-sn-glycerol 3-phosphate | cytosol | - | WP_042678542.1 or WP_042680168.1 | -
Diacylglycerol kinase (n-C14:1) | 1,2-Diacyl-sn-glycerol (ditetradec-7-enoyl, n-C14:1) + ATP => ADP + H+ + 1,2-ditetradec-7-enoyl-sn-glycerol 3-phosphate | cytosol | - | WP_042680168.1 | -
CDP-diacylglycerol synthetase (n-C14:1) | CTP + H+ + 1,2-ditetradec-7-enoyl-sn-glycerol 3-phosphate => CDP-1,2-ditetradec-7-enoylglycerol + Diphosphate | cytosol | 2.7.7.41 | - | -
Phosphatidylglycerol synthase (n-C14:1) | CDP-1,2-ditetradec-7-enoylglycerol + Glycerol 3-phosphate => CMP + H+ + Phosphatidylglycerophosphate (ditetradec-7-enoyl, n-C14:1) | cytosol | - | WP_042683264.1 | -
Phosphatidylglycerol phosphate phosphatase (n-C14:1) | H2O + Phosphatidylglycerophosphate (ditetradec-7-enoyl, n-C14:1) => Phosphatidylglycerol (ditetradec-7-enoyl, n-C14:1) + Phosphate | cytosol | - | - | -
Diacylglycerol kinase (n-C16:0) | 1,2-Diacyl-sn-glycerol (dihexadecanoyl, n-C16:0) + ATP => ADP + H+ + 1,2-dihexadecanoyl-sn-glycerol 3-phosphate | cytosol | 2.7.1.107 | WP_042678542.1 or WP_042680168.1 | -
Diacylglycerol kinase (n-C16:1) | 1,2-Diacyl-sn-glycerol (dihexadec-9-enoyl, n-C16:1) + ATP => ADP + H+ + 1,2-dihexadec-9-enoyl-sn-glycerol 3-phosphate | cytosol | - | WP_042678542.1 or WP_042680168.1 | -
Diacylglycerol kinase (n-C18:0) | 1,2-Diacyl-sn-glycerol (dioctadecanoyl, n-C18:0) + ATP => ADP + H+ + 1,2-dioctadecanoyl-sn-glycerol 3-phosphate | cytosol | - | WP_042678542.1 or WP_042680168.1 | -
Diacylglycerol kinase (n-C18:1) | 1,2-Diacyl-sn-glycerol (dioctadec-11-enoyl, n-C18:1) + ATP => ADP + H+ + 1,2-dioctadec-11-enoyl-sn-glycerol 3-phosphate | cytosol | - | WP_042678542.1 or WP_042680168.1 | -
Lysophospholipase L2 (2-acylglycerophosphotidate, n-C12:0) | 2-dodecanoyl-sn-glycerol 3-phosphate + H2O => Dodecanoate (n-C12:0) + Glycerol 3-phosphate + 2 H+ | cytosol | 3.1.1.5 | - | -
2-acyl-glycerophospho-ethanolamine acyltransferase (n-C12:0) | 2-Acyl-sn-glycero-3-phosphoethanolamine (n-C12:0) + ATP + Dodecanoate (n-C12:0) => AMP + Phosphatidylethanolamine (didodecanoyl, n-C12:0) + Diphosphate | cytosol | - | - | -
Glycerol-3-phosphate acyltransferase (C12:0) | Dodecanoyl-ACP (n-C12:0ACP) + Glycerol 3-phosphate => 1-dodecanoyl-sn-glycerol 3-phosphate + Acyl carrier protein | cytosol | 2.3.1.15 | WP_042682034.1 | -
Glycerol-3-phosphate acyltransferase (C14:0) | Glycerol 3-phosphate + Myristoyl-ACP (n-C14:0ACP) => 1-tetradecanoyl-sn-glycerol 3-phosphate + Acyl carrier protein | cytosol | 2.3.1.15 | WP_042682034.1 | -
Glycerol-3-phosphate acyltransferase (C16:0) | Glycerol 3-phosphate + Palmitoyl-ACP (n-C16:0ACP) => 1-hexadecanoyl-sn-glycerol 3-phosphate + Acyl carrier protein | cytosol | 2.3.1.15 | WP_042682034.1 or WP_081915237.1 | -
Glycerol-3-phosphate acyltransferase (C16:1) | Glycerol 3-phosphate + Cis-hexadec-9-enoyl-[acyl-carrier protein] (n-C16:1) => 1-hexadec-9-enoyl-sn-glycerol 3-phosphate + Acyl carrier protein | cytosol | 2.3.1.15 | WP_042682034.1 or WP_081915237.1 | -
Glycerol-3-phosphate acyltransferase (C18:0) | Glycerol 3-phosphate + Octadecanoyl-ACP (n-C18:0ACP) => 1-octadecanoyl-sn-glycerol 3-phosphate + Acyl carrier protein | cytosol | 2.3.1.15 | WP_042682034.1 or WP_081915237.1 | -
Glycerol-3-phosphate acyltransferase (C18:1) | Glycerol 3-phosphate + Cis-octadec-11-enoyl-[acyl-carrier protein] (n-C18:1) => 1-octadec-11-enoyl-sn-glycerol 3-phosphate + Acyl carrier protein | cytosol | 2.3.1.15 | WP_042682034.1 or WP_081915237.1 | -
Glycerol-3-phosphate dehydrogenase (NAD) | Glycerol 3-phosphate + NAD+ <=> Dihydroxyacetone phosphate + H+ + NADH | cytosol | 1.1.1.94 | WP_042678615.1 or WP_081915173.1 | -
Lysophospholipase L2 (2-acylglycerophosphotidate, n-C14:0) | 2-tetradecanoyl-sn-glycerol 3-phosphate + H2O => Glycerol 3-phosphate + 2 H+ + Tetradecanoate (n-C14:0) | cytosol | 3.1.1.5 | - | -
2-acyl-glycerophospho-ethanolamine acyltransferase (n-C14:0) | 2-Acyl-sn-glycero-3-phosphoethanolamine (n-C14:0) + ATP + Tetradecanoate (n-C14:0) => AMP + Phosphatidylethanolamine (ditetradecanoyl, n-C14:0) + Diphosphate | cytosol | - | - | -
Lysophospholipase L2 (2-acylglycerophosphotidate, n-C18:1) | 2-octadec-11-enoyl-sn-glycerol 3-phosphate + H2O => Glycerol 3-phosphate + 2 H+ + Octadecenoate (n-C18:1) | cytosol | - | - | -
2-acyl-glycerophospho-ethanolamine acyltransferase (n-C18:1) | 2-Acyl-sn-glycero-3-phosphoethanolamine (n-C18:1) + ATP + Octadecenoate (n-C18:1) => AMP + Phosphatidylethanolamine (dioctadec-11-enoyl, n-C18:1) + Diphosphate | cytosol | - | - | -
Lysophospholipase L2 (2-acylglycerophosphoglycerol, n-C16:0) | 2-Acyl-sn-glycero-3-phosphoglycerol (n-C16:0) + H2O => Glycerophosphoglycerol + H+ + Hexadecanoate (n-C16:0) | cytosol | - | - | -
Glycerophosphodiester phosphodiesterase (Glycerophosphoglycerol) | Glycerophosphoglycerol + H2O => Glycerol + Glycerol 3-phosphate + H+ | cytosol | 3.1.4.46 | WP_042680170.1 or WP_042680762.1 | -
2-acyl-glycerophospho-ethanolamine acyltransferase (n-C16:0) | 2-Acyl-sn-glycero-3-phosphoethanolamine (n-C16:0) + ATP + Hexadecanoate (n-C16:0) => AMP + Phosphatidylethanolamine (dihexadecanoyl, n-C16:0) + Diphosphate | cytosol | 2.3.1.40 | - | -
Lysophospholipase L2 (2-acylglycerophosphoglycerol, n-C16:1) | 2-Acyl-sn-glycero-3-phosphoglycerol (n-C16:1) + H2O => Glycerophosphoglycerol + H+ + Hexadecenoate (n-C16:1) | cytosol | - | - | -
Lysophospholipase L2 (2-acylglycerophosphoglycerol, n-C18:0) | 2-Acyl-sn-glycero-3-phosphoglycerol (n-C18:0) + H2O => Glycerophosphoglycerol + H+ + Octadecanoate (n-C18:0) | cytosol | - | - | -
2-acyl-glycerophospho-ethanolamine acyltransferase (n-C18:0) | 2-Acyl-sn-glycero-3-phosphoethanolamine (n-C18:0) + ATP + Octadecanoate (n-C18:0) => AMP + Phosphatidylethanolamine (dioctadecanoyl, n-C18:0) + Diphosphate | cytosol | 2.3.1.40 | - | -
Phosphatidylglycerol phosphate phosphatase (periplasm, n-C14:0) | H2O + Phosphatidylglycerophosphate (didodecanoyl, n-C12:0) => Phosphatidylglycerol (didodecanoyl, n-C12:0) + Phosphate | periplasm | 3.1.3.27 | - | -
Cardiolipin synthase (periplasmic, n-C12:0) | 2 Phosphatidylglycerol (didodecanoyl, n-C12:0) <=> Cardiolipin (tetradodecanoyl, n-C12:0) + Glycerol | periplasm | - | WP_042678817.1 | -
Cardiolipin hydrolase (periplasm, n-C12:0) | Cardiolipin (tetradodecanoyl, n-C12:0) + H2O => H+ + 1,2-didodecanoyl-sn-glycerol 3-phosphate + Phosphatidylglycerol (didodecanoyl, n-C12:0) | periplasm | - | - | -
Phosphatidate phosphatase (periplasmic, n-C12:0) | H2O + 1,2-didodecanoyl-sn-glycerol 3-phosphate => 1,2-Diacyl-sn-glycerol (didodecanoyl, n-C12:0) + Phosphate | periplasm | - | - | -
Phospholipase A1 (phosphatidate, n-C12:0) (periplasm) | H2O + 1,2-didodecanoyl-sn-glycerol 3-phosphate => 2-dodecanoyl-sn-glycerol 3-phosphate + Dodecanoate (n-C12:0) | periplasm | 3.1.1.32 | - | -
Phospholipase A2 (phosphatidylglycerol, n-C12:0) (periplasm) | H2O + Phosphatidylglycerol (didodecanoyl, n-C12:0) => 1-Acyl-sn-glycero-3-phosphoglycerol (n-C12:0) + Dodecanoate (n-C12:0) + H+ | periplasm | - | - | -
Lysophospholipase L1 (2-acylglycerophosphoglycerol, n-C12:0) (periplasm) | 1-Acyl-sn-glycero-3-phosphoglycerol (n-C12:0) + H2O => Dodecanoate (n-C12:0) + Glycerophosphoglycerol + H+ | periplasm | - | - | -
Cardiolipin synthase (periplasmic, n-C14:0) | 2 Phosphatidylglycerol (ditetradecanoyl, n-C14:0) <=> Cardiolipin (tetratetradecanoyl, n-C14:0) + Glycerol | periplasm | - | WP_042678817.1 | -
Cardiolipin hydrolase (periplasm, n-C14:0) | Cardiolipin (tetratetradecanoyl, n-C14:0) + H2O => H+ + 1,2-ditetradecanoyl-sn-glycerol 3-phosphate + Phosphatidylglycerol (ditetradecanoyl, n-C14:0) | periplasm | - | - | -
Phosphatidate phosphatase (periplasmic, n-C14:0) | H2O + 1,2-ditetradecanoyl-sn-glycerol 3-phosphate => 1,2-Diacyl-sn-glycerol (ditetradecanoyl, n-C14:0) + Phosphate | periplasm | - | - | -
Phospholipase A1 (phosphatidate, n-C14:0) (periplasm) | H2O + 1,2-ditetradecanoyl-sn-glycerol 3-phosphate => 2-tetradecanoyl-sn-glycerol 3-phosphate + Tetradecanoate (n-C14:0) | periplasm | 3.1.1.32 | - | -
Phospholipase A2 (phosphatidylglycerol, n-C14:0) (periplasm) | H2O + Phosphatidylglycerol (ditetradecanoyl, n-C14:0) => 1-Acyl-sn-glycero-3-phosphoglycerol (n-C14:0) + H+ + Tetradecanoate (n-C14:0) | periplasm | - | - | -
Lysophospholipase L1 (2-acylglycerophosphoglycerol, n-C14:0) (periplasm) | 1-Acyl-sn-glycero-3-phosphoglycerol (n-C14:0) + H2O => Glycerophosphoglycerol + H+ + Tetradecanoate (n-C14:0) | periplasm | - | - | -
Cardiolipin synthase (periplasmic, n-C14:1) | 2 Phosphatidylglycerol (ditetradec-7-enoyl, n-C14:1) <=> Cardiolipin (tetratetradec-7-enoyl, n-C14:1) + Glycerol | periplasm | - | WP_042678817.1 | -
Cardiolipin hydrolase (periplasm, n-C14:1) | Cardiolipin (tetratetradec-7-enoyl, n-C14:1) + H2O => H+ + 1,2-ditetradec-7-enoyl-sn-glycerol 3-phosphate + Phosphatidylglycerol (ditetradec-7-enoyl, n-C14:1) | periplasm | - | - | -
Phosphatidate phosphatase (periplasmic, n-C14:1) | H2O + 1,2-ditetradec-7-enoyl-sn-glycerol 3-phosphate => 1,2-Diacyl-sn-glycerol (ditetradec-7-enoyl, n-C14:1) + Phosphate | periplasm | - | - | -
Cardiolipin synthase (periplasmic, n-C16:0) | 2 Phosphatidylglycerol (dihexadecanoyl, n-C16:0) <=> Cardiolipin (tetrahexadecanoyl, n-C16:0) + Glycerol | periplasm | - | WP_042678817.1 | -
Cardiolipin hydrolase (periplasm, n-C16:0) | Cardiolipin (tetrahexadecanoyl, n-C16:0) + H2O => H+ + 1,2-dihexadecanoyl-sn-glycerol 3-phosphate + Phosphatidylglycerol (dihexadecanoyl, n-C16:0) | periplasm | - | - | -
Phosphatidate phosphatase (periplasmic, n-C16:0) | H2O + 1,2-dihexadecanoyl-sn-glycerol 3-phosphate => 1,2-Diacyl-sn-glycerol (dihexadecanoyl, n-C16:0) + Phosphate | periplasm | 3.1.3.4 | - | -
Phospholipase A1 (phosphatidylglycerol, n-C16:0) (periplasm) | H2O + Phosphatidylglycerol (dihexadecanoyl, n-C16:0) => 2-Acyl-sn-glycero-3-phosphoglycerol (n-C16:0) + H+ + Hexadecanoate (n-C16:0) | periplasm | - | - | -
Cardiolipin synthase (periplasmic, n-C16:1) | 2 Phosphatidylglycerol (dihexadec-9-enoyl, n-C16:1) <=> Cardiolipin (tetrahexadec-9-enoyl, n-C16:1) + Glycerol | periplasm | - | WP_042678817.1 | -
Cardiolipin hydrolase (periplasm, n-C16:1) | Cardiolipin (tetrahexadec-9-enoyl, n-C16:1) + H2O => H+ + 1,2-dihexadec-9-enoyl-sn-glycerol 3-phosphate + Phosphatidylglycerol (dihexadec-9-enoyl, n-C16:1) | periplasm | - | - | -
Phosphatidate phosphatase (periplasmic, n-C16:1) | H2O + 1,2-dihexadec-9-enoyl-sn-glycerol 3-phosphate => 1,2-Diacyl-sn-glycerol (dihexadec-9-enoyl, n-C16:1) + Phosphate | periplasm | - | - | -
Phospholipase A1 (phosphatidylglycerol, n-C16:1) (periplasm) | H2O + Phosphatidylglycerol (dihexadec-9-enoyl, n-C16:1) => 2-Acyl-sn-glycero-3-phosphoglycerol (n-C16:1) + H+ + Hexadecenoate (n-C16:1) | periplasm | - | - | -
Cardiolipin synthase (periplasmic, n-C18:0) | 2 Phosphatidylglycerol (dioctadecanoyl, n-C18:0) <=> Cardiolipin (tetraoctadecanoyl, n-C18:0) + Glycerol | periplasm | - | WP_042678817.1 | -
Cardiolipin hydrolase (periplasm, n-C18:0) | Cardiolipin (tetraoctadecanoyl, n-C18:0) + H2O => H+ + 1,2-dioctadecanoyl-sn-glycerol 3-phosphate + Phosphatidylglycerol (dioctadecanoyl, n-C18:0) | periplasm | - | - | -
Phosphatidate phosphatase (periplasmic, n-C18:0) | H2O + 1,2-dioctadecanoyl-sn-glycerol 3-phosphate => 1,2-Diacyl-sn-glycerol (dioctadecanoyl, n-C18:0) + Phosphate | periplasm | - | - | -
Phospholipase A1 (phosphatidylglycerol, n-C18:0) (periplasm) | H2O + Phosphatidylglycerol (dioctadecanoyl, n-C18:0) => 2-Acyl-sn-glycero-3-phosphoglycerol (n-C18:0) + H+ + Octadecanoate (n-C18:0) | periplasm | - | - | -
Cardiolipin synthase (periplasmic, n-C18:1) | 2 Phosphatidylglycerol (dioctadec-11-enoyl, n-C18:1) <=> Cardiolipin (tetraoctadec-11-enoyl, n-C18:1) + Glycerol | periplasm | - | WP_042678817.1 | -
Cardiolipin hydrolase (periplasm, n-C18:1) | Cardiolipin (tetraoctadec-11-enoyl, n-C18:1) + H2O => H+ + 1,2-dioctadec-11-enoyl-sn-glycerol 3-phosphate + Phosphatidylglycerol (dioctadec-11-enoyl, n-C18:1) | periplasm | - | - | -
Phosphatidate phosphatase (periplasmic, n-C18:1) | H2O + 1,2-dioctadec-11-enoyl-sn-glycerol 3-phosphate => 1,2-Diacyl-sn-glycerol (dioctadec-11-enoyl, n-C18:1) + Phosphate | periplasm | - | - | -
Phospholipase A1 (phosphatidate, n-C18:1) (periplasm) | H2O + 1,2-dioctadec-11-enoyl-sn-glycerol 3-phosphate => 2-octadec-11-enoyl-sn-glycerol 3-phosphate + Octadecenoate (n-C18:1) | periplasm | - | - | -
Phospholipase A2 (phosphatidylglycerol, n-C18:1) (periplasm) | H2O + Phosphatidylglycerol (dioctadec-11-enoyl, n-C18:1) => 1-Acyl-sn-glycero-3-phosphoglycerol (n-C18:1) + H+ + Octadecenoate (n-C18:1) | periplasm | - | - | -
Lysophospholipase L1 (2-acylglycerophosphoglycerol, n-C18:1) (periplasm) | 1-Acyl-sn-glycero-3-phosphoglycerol (n-C18:1) + H2O => Glycerophosphoglycerol + H+ + Octadecenoate (n-C18:1) | periplasm | - | - | -
Phosphatidylglycerol phosphate phosphatase (periplasm, n-C14:0) | H2O + Phosphatidylglycerophosphate (ditetradecanoyl, n-C14:0) => Phosphatidylglycerol (ditetradecanoyl, n-C14:0) + Phosphate | periplasm | - | - | -
Phosphatidylglycerol phosphate phosphatase (periplasm, n-C14:1) | H2O + Phosphatidylglycerophosphate (ditetradec-7-enoyl, n-C14:1) => Phosphatidylglycerol (ditetradec-7-enoyl, n-C14:1) + Phosphate | periplasm | - | - | -
Phosphatidylglycerol phosphate phosphatase (periplasm, n-C16:0) | H2O + Phosphatidylglycerophosphate (dihexadecanoyl, n-C16:0) => Phosphatidylglycerol (dihexadecanoyl, n-C16:0) + Phosphate | periplasm | 3.1.3.27 | - | -
Phosphatidylglycerol phosphate phosphatase (periplasm, n-C16:1) | H2O + Phosphatidylglycerophosphate (dihexadec-9-enoyl, n-C16:1) => Phosphatidylglycerol (dihexadec-9-enoyl, n-C16:1) + Phosphate | periplasm | 3.1.3.27 | - | -
Phosphatidylglycerol phosphate phosphatase (periplasm, n-C18:0) | H2O + Phosphatidylglycerophosphate (dioctadecanoyl, n-C18:0) => Phosphatidylglycerol (dioctadecanoyl, n-C18:0) + Phosphate | periplasm | 3.1.3.27 | - | -
Phosphatidylglycerol phosphate phosphatase (periplasm, n-C18:1) | H2O + Phosphatidylglycerophosphate (dioctadec-11-enoyl, n-C18:1) => Phosphatidylglycerol (dioctadec-11-enoyl, n-C18:1) + Phosphate | periplasm | 3.1.3.27 | - | -
Phospholipase A1 (phosphatidylethanolamine, n-C12:0) (periplasm) | H2O + Phosphatidylethanolamine (didodecanoyl, n-C12:0) => 2-Acyl-sn-glycero-3-phosphoethanolamine (n-C12:0) + Dodecanoate (n-C12:0) + H+ | periplasm | - | - | -
Phospholipase A1 (phosphatidylethanolamine, n-C14:0) (periplasm) | H2O + Phosphatidylethanolamine (ditetradecanoyl, n-C14:0) => 2-Acyl-sn-glycero-3-phosphoethanolamine (n-C14:0) + H+ + Tetradecanoate (n-C14:0) | periplasm | - | - | -
Phospholipase A1 (phosphatidylethanolamine, n-C14:1) (periplasm) | H2O + Phosphatidylethanolamine (ditetradec-7-enoyl, n-C14:1) => 2-Acyl-sn-glycero-3-phosphoethanolamine (n-C14:1) + H+ + Tetradecenoate (n-C14:1) | periplasm | - | - | -
Phospholipase A1 (phosphatidylethanolamine, n-C16:0) (periplasm) | H2O + Phosphatidylethanolamine (dihexadecanoyl, n-C16:0) => 2-Acyl-sn-glycero-3-phosphoethanolamine (n-C16:0) + H+ + Hexadecanoate (n-C16:0) | periplasm | 3.1.1.32 | - | -
Phospholipase A1 (phosphatidylethanolamine, n-C18:0) (periplasm) | H2O + Phosphatidylethanolamine (dioctadecanoyl, n-C18:0) => 2-Acyl-sn-glycero-3-phosphoethanolamine (n-C18:0) + H+ + Octadecanoate (n-C18:0) | periplasm | 3.1.1.32 | - | -
Phospholipase A1 (phosphatidylethanolamine, n-C18:1) (periplasm) | H2O + Phosphatidylethanolamine (dioctadec-11-enoyl, n-C18:1) => 2-Acyl-sn-glycero-3-phosphoethanolamine (n-C18:1) + H+ + Octadecenoate (n-C18:1) | periplasm | - | - | -

Genes: WP_042682034.1, WP_042681906.1, WP_081915237.1, WP_042678817.1, WP_042678542.1, WP_042680168.1, WP_050069807.1, WP_042678615.1, WP_081915173.1, WP_042680170.1, WP_042680762.1, WP_042681815.1, WP_042683264.1

Subsystem: Glycerophospholipid metabolism